# Cardiolipin Biosynthesis CL(14:0/16:0/20:4(5Z,8Z,11Z,14Z)/20:4(8Z,11Z,14Z,17Z)) (SMP0096605, PW097628)

Organism: Drosophila melanogaster
Category: Metabolic

## Summary
Cardiolipin (CL) is an important component of the inner mitochondrial membrane where it constitutes about 20% of the total lipid composition. It is essential for the optimal function of numerous enzymes that are involved in mitochondrial energy metabolism (Wikipedia). Cardiolipin biosynthesis occurs mainly in the mitochondria, but there also exists an alternative synthesis route for CDP-diacylglycerol that takes place in the endoplasmic reticulum. This second route may supplement this pathway. All membrane-localized enzymes are coloured dark green in the image. First, dihydroxyacetone phosphate (or glycerone phosphate) from glycolysis is used by the cytosolic enzyme glycerol-3-phosphate dehydrogenase [NAD(+)] to synthesize sn-glycerol 3-phosphate. Second, the mitochondrial outer membrane enzyme glycerol-3-phosphate acyltransferase esterifies an acyl-group to the sn-1 position of sn-glycerol 3-phosphate to form 1-acyl-sn-glycerol 3-phosphate (lysophosphatidic acid or LPA). Third, the enzyme 1-acyl-sn-glycerol-3-phosphate acyltransferase converts LPA into phosphatidic acid (PA or 1,2-diacyl-sn-glycerol 3-phosphate) by esterifying an acyl-group to the sn-2 position of the glycerol backbone. PA is then transferred to the inner mitochondrial membrane to continue cardiolipin synthesis. Fourth, magnesium-dependent phosphatidate cytidylyltransferase catalyzes the conversion of PA into CDP-diacylglycerol. Fifth, CDP-diacylglycerol--glycerol-3-phosphate 3-phosphatidyltransferase synthesizes phosphatidylglycerophosphate (PGP). Sixth, phosphatidylglycerophosphatase and protein-tyrosine phosphatase dephosphorylates PGP to form phosphatidylglycerol (PG). Last, cardiolipin synthase catalyzes the synthesis of cardiolipin by transferring a phosphatidyl group from a second CDP-diacylglycerol to PG. It requires a divalent metal cation cofactor.

## Steps
1. NADH + Dihydroxyacetone phosphate + Hydrogen Ion => NAD + Glycerol 3-phosphate; catalysed by Glycerol-3-phosphate dehydrogenase [NAD(+)], cytoplasmic (Gpdh)
2. Tetradecanoyl-CoA + Glycerol 3-phosphate => Coenzyme A + LPA(14:0/0:0); catalysed by BcDNA.GH07066 (mino)
3. Palmityl-CoA + LPA(14:0/0:0) => Coenzyme A + PA(14:0/16:0); catalysed by 1-acyl-sn-glycerol-3-phosphate acyltransferase (Agpat1)
4. Transport: PA(14:0/16:0) [Mitochondrial Outer Membrane] => PA(14:0/16:0) [Mitochondrial Inner Membrane]
5. Cytidine triphosphate + PA(14:0/16:0) => CDP-DG(14:0/16:0) + Pyrophosphate; catalysed by Phosphatidate cytidylyltransferase (CdsA-RA); EC 2.7.7.41
6. CDP-DG(14:0/16:0) + Glycerol 3-phosphate => PGP(14:0/16:0) + Cytidine monophosphate; catalysed by CDP-diacylglycerol--glycerol-3-phosphate 3-phosphatidyltransferase (PL D); EC 2.7.8.5
7. PGP(14:0/16:0) + Water => PG(14:0/16:0) + Phosphate; catalysed by Phosphatidylglycerophosphatase and protein-tyrosine phosphatase 1 (PTPMT1)
8. PG(14:0/16:0) + CDP-DG(20:4(5Z,8Z,11Z,14Z)/20:4(8Z,11Z,14Z,17Z)) => Cytidine monophosphate + CL(14:0/16:0/20:4(5Z,8Z,11Z,14Z)/20:4(8Z,11Z,14Z,17Z)); catalysed by Probable cardiolipin synthase (CMP-forming) (CLS)

## Linked pathways
Glycolysis via Dihydroxyacetone phosphate

## Proteins
Phosphatidate cytidylyltransferase (CdsA-RA, B6IDT4); BcDNA.GH07066 (mino, Q9Y137); 1-acyl-sn-glycerol-3-phosphate acyltransferase (Agpat1, Q9VYJ4); Glycerol-3-phosphate dehydrogenase [NAD(+)], cytoplasmic (Gpdh, Q9VML0); CDP-diacylglycerol--glycerol-3-phosphate 3-phosphatidyltransferase (PL D, Q9VE36); Phosphatidylglycerophosphatase and protein-tyrosine phosphatase 1 (PTPMT1, Q9VCI6); Probable cardiolipin synthase (CMP-forming) (CLS, Q9VBN4)

## Metabolites
CDP-DG(14:0/16:0); CDP-DG(20:4(5Z,8Z,11Z,14Z)/20:4(8Z,11Z,14Z,17Z)); CL(14:0/16:0/20:4(5Z,8Z,11Z,14Z)/20:4(8Z,11Z,14Z,17Z)); Coenzyme A; Cytidine monophosphate; Cytidine triphosphate; Dihydroxyacetone phosphate; Glycerol 3-phosphate; Hydrogen Ion; LPA(14:0/0:0); NAD; NADH; PA(14:0/16:0); PG(14:0/16:0); PGP(14:0/16:0); Palmityl-CoA; Phosphate; Pyrophosphate; Tetradecanoyl-CoA; Water

## References
PMID 21676256, PMID 22409430